One subsystem of AGORA2 Ruminiclostridium thermocellum DSM 1313, a genome-scale metabolic model of Ruminiclostridium thermocellum DSM 1313, version 2.01: 14 reactions and 9 genes.

- Glyceraldehyde 3-phosphate + H+ + Pyruvate → CO2 + 1-deoxy-D-xylulose 5-phosphate in the cytosol. 1-deoxy-D-xylulose 5-phosphate synthase (EC 4.1.3.37), encoded by CLO1313_RS07055. MetaNetX MNXR55306.
- 1-deoxy-D-xylulose 5-phosphate + H+ + NADPH ⇌ 2-C-methyl-D-erythritol 4-phosphate + NADP+ in the cytosol. 1-deoxy-D-xylulose reductoisomerase, reversible (EC 1.1.1.267), encoded by CLO1313_RS06185. MetaNetX MNXR1818.
- 2-C-methyl-D-erythritol 4-phosphate + CTP + H+ → 4-(cytidine 5-diphospho)-2-C-methyl-D-erythritol + Diphosphate in the cytosol. 2-C-methyl-D-erythritol 4-phosphate cytidylyltransferase (EC 2.7.7.60), encoded by CLO1313_RS02495. MetaNetX MNXR69431.
- 4-(cytidine 5-diphospho)-2-C-methyl-D-erythritol + ATP → 2-phospho-4-(cytidine 5-diphospho)-2-C-methyl-D-erythritol + ADP + H+ in the cytosol. 4-(cytidine 5-diphospho)-2-C-methyl-D-erythritol kinase (EC 2.7.1.148), encoded by CLO1313_RS00180. MetaNetX MNXR1102.
- 2-phospho-4-(cytidine 5-diphospho)-2-C-methyl-D-erythritol → 2-C-methyl-D-erythritol 2,4-cyclodiphosphate + CMP in the cytosol. 2-C-methyl-D-erythritol 2,4-cyclodiphosphate synthase (EC 4.6.1.12), encoded by CLO1313_RS02520. MetaNetX MNXR3474.
- 2-C-methyl-D-erythritol 2,4-cyclodiphosphate + NADH → 1-hydroxy-2-methyl-2-(E)-butenyl 4-diphosphate + H2O + NAD+ in the cytosol. 2C-methyl-D-erythritol 2,4 cyclodiphosphate dehydratase (EC 1.17.7.1), encoded by CLO1313_RS06195. MetaNetX MNXR55700.
- 1-hydroxy-2-methyl-2-(E)-butenyl 4-diphosphate + H+ + NADH → Dimethylallyl diphosphate + H2O + NAD+ in the cytosol. 1-hydroxy-2-methyl-2-(E)-butenyl 4-diphosphate reductase (dmpp) (EC 1.17.1.2), encoded by CLO1313_RS15600. MetaNetX MNXR68731.
- 1-hydroxy-2-methyl-2-(E)-butenyl 4-diphosphate + H+ + NADPH ⇌ Dimethylallyl diphosphate + H2O + NADP+ in the cytosol. 4-hydroxy-3-methylbut-2-enyl diphosphate reductase (NADP), reversible (EC 1.17.1.2), encoded by CLO1313_RS15600. MetaNetX MNXR71767.
- 1-hydroxy-2-methyl-2-(E)-butenyl 4-diphosphate + H+ + NADH → H2O + Isopentenyl diphosphate + NAD+ in the cytosol. 1-hydroxy-2-methyl-2-(E)-butenyl 4-diphosphate reductase (ipdp) (EC 1.17.1.2), encoded by CLO1313_RS15600. MetaNetX MNXR55660.
- 2-trans,6-trans,10-trans-geranylgeranyl diphosphate(3-) + Isopentenyl diphosphate → all-trans-Pentaprenyl diphosphate + Diphosphate in the cytosol. geranylgeranyltranstransferase (EC 2.5.1.81), encoded by CLO1313_RS08450 or CLO1313_RS08455. MetaNetX MNXR71442.
- Isopentenyl diphosphate + all-trans-Pentaprenyl diphosphate → all-trans-Hexaprenyl diphosphate + Diphosphate in the cytosol. trans-pentaprenyltranstransferase (EC 2.5.1.90), encoded by CLO1313_RS08450 or CLO1313_RS08455. MetaNetX MNXR74519.
- all-trans-Hexaprenyl diphosphate + Isopentenyl diphosphate → all-trans-Heptaprenyl diphosphate + Diphosphate in the cytosol. trans-hexaprenyltranstransferase (EC 2.5.1.30), encoded by CLO1313_RS08455 and CLO1313_RS08450. MetaNetX MNXR69238.
- all-trans-Heptaprenyl diphosphate + Isopentenyl diphosphate → all-trans-Octaprenyl diphosphate + Diphosphate in the cytosol. all-trans-Heptaprenyltransferase (EC 2.5.1.90), no gene assigned. MetaNetX MNXR74518.
- 1-hydroxy-2-methyl-2-(E)-butenyl 4-diphosphate + H+ + NADPH → H2O + Isopentenyl diphosphate + NADP+ in the cytosol. isopentenyl-diphosphateNAD(P)+ oxidoreductase (EC 1.17.1.2), encoded by CLO1313_RS15600. MetaNetX MNXR57060.

Subsystem: Terpenoid backbone biosynthesis